# Selenocompound metabolism - Escherichia coli O18:K1:H7 UTI89 (UPEC)
KEGG pathway eci00450
Organism: Escherichia coli O18:K1:H7 UTI89 (UPEC) (Prokaryotes > Bacteria > Enterobacteria > Escherichia)
Derived from the reference map by orthology, which does not show that the pathway is active here.
Class: Metabolism > Metabolism of other amino acids

Reactions
L-Selenocysteine => L-Alanine + Hydrogen selenide. L-Selenocysteine + Reduced acceptor <=> Hydrogen selenide + L-Alanine + Acceptor (R03599, EC 4.4.1.16). Catalysed by cysteine desulfurase / selenocysteine lyase: sufS (UTI89_C1872).
Hydrogen selenide => Selenophosphoric acid. ATP + Hydrogen selenide + H2O <=> AMP + Selenophosphoric acid + Orthophosphate (R03595, EC 2.7.9.3). Catalysed by selenide, water dikinase: selD (UTI89_C1959).
L-Seryl-tRNA(Sec) + Selenophosphoric acid => L-Selenocysteinyl-tRNA(Sec). L-Seryl-tRNA(Sec) + Selenophosphoric acid <=> L-Selenocysteinyl-tRNA(Sec) + Orthophosphate (R08219, EC 2.9.1.1). Catalysed by L-seryl-tRNA(Ser) seleniumtransferase: selA (UTI89_C4133).
Selenate => Adenylyl selenate. ATP + Selenate <=> Diphosphate + Adenylyl selenate (R04929, EC 2.7.7.4). Catalysed by sulfate adenylyltransferase subunit 1: cysN (UTI89_C3122); sulfate adenylyltransferase subunit 2: cysD (UTI89_C3123).
L-Selenocysteine => L-Selenocystathionine. O-Phosphorylhomoserine + L-Selenocysteine <=> L-Selenocystathionine + Orthophosphate (R04944, EC 2.5.1.48). Catalysed by cystathionine gamma-synthase: metB (UTI89_C4524).
L-Selenocystathionine => Selenohomocysteine. L-Selenocystathionine + H2O <=> Selenohomocysteine + Ammonia + Pyruvate (R04941, EC 4.4.1.13). Catalysed by cysteine-S-conjugate beta-lyase: metC (UTI89_C3428); cysteine-S-conjugate beta-lyase: UTI89_C1099, malY (UTI89_C1810), UTI89_C3214, UTI89_C4977.
Selenohomocysteine => L-Selenomethionine. Selenohomocysteine + 5-Methyltetrahydropteroyltri-L-glutamate <=> L-Selenomethionine + Tetrahydropteroyltri-L-glutamate (R09365, EC 2.1.1.13, 2.1.1.14). Catalysed by 5-methyltetrahydrofolate--homocysteine methyltransferase: metH (UTI89_C4577); 5-methyltetrahydropteroyltriglutamate--homocysteine methyltransferase: metE (UTI89_C4393).
L-Selenomethionine => Selenomethionyl-tRNA(Met). ATP + L-Selenomethionine + tRNA(Met) <=> AMP + Diphosphate + Selenomethionyl-tRNA(Met) (R04773, EC 6.1.1.10). Catalysed by methionyl-tRNA synthetase: metG (UTI89_C2388).
L-Selenocysteine => L-Selenocystathionine. O-Succinyl-L-homoserine + L-Selenocysteine <=> L-Selenocystathionine + Succinate (R04946, EC 2.5.1.48). Catalysed by cystathionine gamma-synthase: metB.
Selenate => Selenite. Selenite + H2O + Ferricytochrome c <=> Selenate + Ferrocytochrome c (R07229, EC 1.97.1.9). Catalysed by Tat-targeted selenate reductase subunit YnfE: ynfE (UTI89_C1774); Tat-targeted selenate reductase subunit YnfF: ynfF (UTI89_C1775); putative selenate reductase: ygfK (UTI89_C3263); putative selenate reductase molybdopterin-binding subunit: xdhD (UTI89_C3266); putative selenate reductase FAD-binding subunit: ygfM (UTI89_C3265).
Selenite => Hydrogen selenide. Hydrogen selenide + 3 NADP+ + 3 H2O <=> Selenite + 3 NADPH + 5 H+ (R03596, EC 1.8.1.9). Catalysed by thioredoxin reductase (NADPH): trxB (UTI89_C0903).
Methylselenic acid => Methaneselenol. 2 NADPH + 2 H+ + Methylselenic acid <=> 2 NADP+ + 2 H2O + Methaneselenol (R09372, EC 1.8.1.9). Catalysed by thioredoxin reductase (NADPH): trxB.
